One subsystem of Ectocarpus_Saccharina_orthofinder (natJimenez/eukaryo_methods), a genome-scale metabolic model of an organism or community that the file does not name: 3 reactions and 6 genes.

- 4-coumarate + coenzyme A + ATP → AMP + diphosphate + 4-coumaroyl-CoA in the cytosol. 4-Coumarate:CoA ligase (AMP-forming), encoded by (CBJ27533.1) or (CBJ28329.1).
- 4-coumaroyl-CoA + 3 H+ + 3 malonyl-CoA → naringenin chalcone + 3 CO2 + 4 coenzyme A in the cytosol. naringenin-chalcone synthase, encoded by (CBN76919.1) or (CBJ48712.1).
- naringenin chalcone → (2S)-naringenin in the cytosol. Naringenin chalcone isomerase, encoded by (CBJ33403.1) or (CBJ30273.1).

Subsystem: flavonoid di-C-glucosylation